One subsystem of Sphingomonas_phyllosphaerae_5_2_SEED_model (roschlec/phdproject), a genome-scale metabolic model of Sphingomonas phyllosphaerae: 12 reactions and 22 genes.
The model file names no subsystems; reactions are grouped by the subsystem or pathway that their identifiers have in BiGG, VMH, KEGG or MetaCyc, so a group may be only a fragment of its pathway.

- L-erythro-3-Methylmalyl-CoA ⇌ H2O + Mesaconyl-CoA in the cytosol_0. rxn03440 (EC 4.2.1.148), encoded by fig|6666666.260994.peg.2749 or fig|6666666.260994.peg.2665 or fig|6666666.260994.peg.1467 or fig|6666666.260994.peg.948 or fig|6666666.260994.peg.561.
- Hydroxypyruvate ⇌ Tartronate semialdehyde in the cytosol_0. hydroxypyruvate aldose ketose isomerase (EC 5.3.1.22), encoded by fig|6666666.260994.peg.2763 or fig|6666666.260994.peg.3138.
- NADP + (R)-3-Hydroxybutanoyl-CoA ⇌ NADPH + H+ + Acetoacetyl-CoA in the cytosol_0. 3 Hydroxybutanoyl CoA NADP oxidoreductase (EC 1.1.1.36), encoded by (fig|6666666.260994.peg.2794 or fig|6666666.260994.peg.2216) or (fig|6666666.260994.peg.2216 or fig|6666666.260994.peg.2794).
- 2 H2O2 → 2 H2O + O2 in the cytosol_0. hydrogen-peroxide:hydrogen-peroxide oxidoreductase (EC 1.11.1.21, 1.11.1.6), encoded by (fig|6666666.260994.peg.1462 or fig|6666666.260994.peg.3319 or fig|6666666.260994.peg.267) or (fig|6666666.260994.peg.3319 or fig|6666666.260994.peg.267 or fig|6666666.260994.peg.1462).
- ATP + CoA + Oxalate ⇌ PPi + AMP + Oxalyl-CoA in the cytosol_0. Oxalate:CoA ligase (AMP-forming) (EC 6.2.1.8), encoded by fig|6666666.260994.peg.3093.
- NAD + Glycine + Tetrahydrofolate ⇌ NADH + CO2 + NH3 + 5-10-Methylenetetrahydrofolate in the cytosol_0. glycine synthase (EC 1.4.4.2, 1.8.1.4, 2.1.2.10), encoded by fig|6666666.260994.peg.1692.
- 4-Hydroxy-2-oxoglutarate ⇌ Pyruvate + Glyoxalate in the cytosol_0. 4 hydroxy 2 oxoglutarate glyoxylate lyase pyruvate forming (EC 4.1.3.16, 4.1.3.42), encoded by (fig|6666666.260994.peg.2367 and fig|6666666.260994.peg.2367) or fig|6666666.260994.peg.2367.
- NADP + Glycolate ⇌ NADPH + Glyoxalate + H+ in the cytosol_0. Glycolate:NADP+ oxidoreductase (EC 1.1.1.26, 1.1.1.79), encoded by fig|6666666.260994.peg.1230 and fig|6666666.260994.peg.1230.
- NAD + Glycolate ⇌ NADH + Glyoxalate + H+ in the cytosol_0. Glycolate:NAD+ oxidoreductase (EC 1.1.1.26, 1.1.1.29, 1.1.99.14), encoded by (fig|6666666.260994.peg.1230 and fig|6666666.260994.peg.1230) or fig|6666666.260994.peg.1230.
- NAD + Formate → NADH + CO2 in the cytosol_0. Formate:NAD+ oxidoreductase (EC 1.17.1.9, 1.2.1.2), encoded by (fig|6666666.260994.peg.916 or fig|6666666.260994.peg.3400) or fig|6666666.260994.peg.3399.
- H2O + 2-Phosphoglycolate → Phosphate + Glycolate in the cytosol_0. 2-Phosphoglycolate phosphohydrolase (EC 3.1.3.18), encoded by fig|6666666.260994.peg.2111.
- H+ + Hydroxypyruvate ⇌ CO2 + Glycolaldehyde in the cytosol_0. hydroxypyruvate carboxy lyase glycolaldehyde forming (EC 4.1.1.40), encoded by fig|6666666.260994.peg.1975 or fig|6666666.260994.peg.2410.

Genes: fig|6666666.260994.peg.2749, fig|6666666.260994.peg.2665, fig|6666666.260994.peg.1467, fig|6666666.260994.peg.948, fig|6666666.260994.peg.561, fig|6666666.260994.peg.1230, fig|6666666.260994.peg.2763, fig|6666666.260994.peg.3138, fig|6666666.260994.peg.2794, fig|6666666.260994.peg.2216, fig|6666666.260994.peg.1462, fig|6666666.260994.peg.3319, fig|6666666.260994.peg.267, fig|6666666.260994.peg.3093, fig|6666666.260994.peg.1692, fig|6666666.260994.peg.2367, fig|6666666.260994.peg.916, fig|6666666.260994.peg.3400, fig|6666666.260994.peg.3399, fig|6666666.260994.peg.2111, fig|6666666.260994.peg.1975, fig|6666666.260994.peg.2410

Subsystem: Glyoxylate and dicarboxylate metabolism